The Consensus Genome-Scale Metabolic Model of Yeast (hongzhonglu/digital_cell_course): Pentose phosphate pathway
Organism: Saccharomyces cerevisiae S288C
15 reactions and 20 genes.

- 2-deoxy-D-ribose + ATP -> 2-deoxy-D-ribose 5-phosphate + ADP + H+ in the cytoplasm. deoxyribokinase (EC 2.7.1.15), encoded by RBK1 [YCR036W]. KEGG R02750; MetaNetX MNXR97781.
- D-glucose 6-phosphate <-> D-glucose 1-phosphate in the cytoplasm. phosphoglucomutase (EC 5.4.2.2), encoded by PGM2 [YMR105C] or PGM1 [YKL127W]. PMID 18042468, 8119301. KEGG R08639; MetaNetX MNXR102548.
- alpha-D-ribose 1-phosphate(2-) <-> ribose-5-phosphate in the cytoplasm. phosphopentomutase (EC 5.4.2.2, 5.4.2.7), encoded by PGM1 [YKL127W] or PGM2 [YMR105C] or PRM15 [YMR278W]. MetaNetX MNXR103115.
- ATP + ribose-5-phosphate -> AMP + H+ + PRPP in the cytoplasm. phosphoribosylpyrophosphate synthetase (EC 2.7.6.1), encoded by (PRS1 [YKL181W] and PRS2 [YER099C]) or (PRS1 [YKL181W] and PRS3 [YHL011C]) or (PRS1 [YKL181W] and PRS4 [YBL068W]) or (PRS2 [YER099C] and PRS5 [YOL061W]) or (PRS4 [YBL068W] and PRS5 [YOL061W]). PMID 10212224. MetaNetX MNXR103215.
- D-ribulose 5-phosphate <-> ribose-5-phosphate in the cytoplasm. ribose-5-phosphate isomerase (EC 5.3.1.6), encoded by RKI1 [YOR095C]. PMID 9763699. MetaNetX MNXR104084.
- D-xylulose 5-phosphate + ribose-5-phosphate <-> glyceraldehyde 3-phosphate + sedoheptulose 7-phosphate in the cytoplasm. transketolase 1 (EC 2.2.1.1), encoded by TKL2 [YBR117C] or TKL1 [YPR074C]. PMID 8268320. MetaNetX MNXR104868.
- glyceraldehyde 3-phosphate + sedoheptulose 7-phosphate <-> D-erythrose 4-phosphate + D-fructose 6-phosphate in the cytoplasm. transaldolase (EC 2.2.1.2), encoded by NQM1 [YGR043C] or TAL1 [YLR354C]. PMID 8300619. MetaNetX MNXR124173.
- D-erythrose 4-phosphate + D-xylulose 5-phosphate <-> D-fructose 6-phosphate + glyceraldehyde 3-phosphate in the cytoplasm. transketolase 2 (EC 2.2.1.1), encoded by TKL2 [YBR117C] or TKL1 [YPR074C]. MetaNetX MNXR124172.
- ATP + D-ribose -> ADP + H+ + ribose-5-phosphate in the cytoplasm. ribokinase (EC 2.7.1.15), encoded by RBK1 [YCR036W]. PMID 1964349. KEGG R01051; MetaNetX MNXR103431. KEGG ID curated (PR #220)
- H+ + NADPH + 5-dehydro-D-gluconate -> NADP(+) + D-gluconate in the cytoplasm. D-Gluconate:NADP+ 5-oxidoreductase (EC 1.1.1.-, 1.1.1.69), no gene assigned. KEGG R01740; MetaNetX MNXR95065. added after the Biolog update (PR #149); rhea:23936;5-dehydro-D-gluconate_C Source
- D-glucose 6-phosphate + NADP(+) -> 6-O-phosphono-D-glucono-1,5-lactone + H+ + NADPH in the cytoplasm. glucose 6-phosphate dehydrogenase (EC 1.1.1.49), encoded by ZWF1 [YNL241C]. PMID 2269430. KEGG R00835; MetaNetX MNXR99907.
- 6-O-phosphono-D-glucono-1,5-lactone + H2O -> 6-phospho-D-gluconate + H+ in the cytoplasm. 6-phosphogluconolactonase (EC 3.1.1.31), encoded by SOL4 [YGR248W] or SOL3 [YHR163W]. PMID 14454532. KEGG R02035; MetaNetX MNXR102539.
- 6-phospho-D-gluconate + NADP(+) -> carbon dioxide + D-ribulose 5-phosphate + NADPH in the cytoplasm. phosphogluconate dehydrogenase (EC 1.1.1.44), encoded by GND2 [YGR256W] or GND1 [YHR183W]. PMID 24626. KEGG R01528; MetaNetX MNXR100389.
- D-ribulose 5-phosphate <-> D-xylulose 5-phosphate in the cytoplasm. ribulose 5-phosphate 3-epimerase (EC 5.1.3.1), encoded by RPE1 [YJL121C]. PMID 9032985. KEGG R01529; MetaNetX MNXR104083.
- 6-phospho-D-gluconate + H2O -> phosphate + D-gluconate in the cytoplasm. 6-phosphogluconate phosphatase (EC 3.1.3.-, 3.1.3.2, 3.1.3.29), no gene assigned. MetaNetX MNXR123213. metabolites observed in metabolomics data (PR #156) | model.S(610,3928) curated (PR #222)

Genes: SOL4, SOL3, RBK1, ZWF1, PGM2, PGM1, GND2, GND1, PRM15, PRS1, PRS2, PRS3, PRS4, PRS5, RKI1, RPE1, NQM1, TAL1, TKL2, TKL1